Aminosugar metabolism in Actinomyces sp ICM47
Subsystem of AGORA2 Actinomyces sp ICM47, a genome-scale metabolic model of Actinomyces sp ICM47, version 2.01. It holds 11 reactions and 11 genes.

reaction | equation | compartment | EC | gene rule | PMID
ACGAM2E: N-Acetylglucosamine 2-Epimerase | N-acetyl-D-glucosamine <-> N-acetyl-D-mannosamine | cytosol | 5.1.3.8 | HMPREF1136_RS02025 or HMPREF1136_RS02005 | -
AMANAPEr: N-acetylmannosamine 6-phosphate epimerase | N-acetyl-D-mannosamine 6-phosphate(2-) <-> N-acetyl-D-glucosamine 6-phosphate(2-) | cytosol | 5.1.3.9 | HMPREF1136_RS10045 | -
AGDC: N-Acetylglucosamine-6-Phosphate Deacetylase | N-acetyl-D-glucosamine 6-phosphate(2-) + Water -> Acetate + D-Glucosamine 6-phosphate | cytosol | 3.5.1.25 | HMPREF1136_RS07770 | -
G6PDA: Glucosamine-6-Phosphate Deaminase | D-Glucosamine 6-phosphate + Water -> D-Fructose 6-phosphate + Ammonium | cytosol | 3.5.99.6 | HMPREF1136_RS07430 | -
GF6PTA: Glutamine-Fructose-6-Phosphate Transaminase | D-Fructose 6-phosphate + L-glutamine -> D-Glucosamine 6-phosphate + L-glutamate | cytosol | 2.6.1.16 | HMPREF1136_RS04365 | -
UAGDP: UDP-N-Acetylglucosamine Diphosphorylase | N-Acetyl-D-glucosamine 1-phosphate + proton + UTP -> Diphosphate + UDP-N-acetyl-alpha-D-glucosamine(2-) | cytosol | 2.7.7.23 | HMPREF1136_RS03540 and HMPREF1136_RS03540 | -
UAG2E: UDP-N-acetylglucosamine 2-epimerase | UDP-N-acetyl-alpha-D-glucosamine(2-) <-> UDP-N-acetyl-D-mannosamine | cytosol | 5.1.3.14 | - | -
UACMAMAT: beta-1,4-N-acetylmannosaminyltransferase | UDP-N-acetyl-D-mannosamine + Undecaprenyl diphospho N-acetyl-glucosamine <-> N-Acetyl-beta-D-mannosaminyl-1,4-N-acetyl-D- glucosaminyldiphosphoundecaprenol + proton + UDP | cytosol | 2.4.1.187 | - | -
UAG4E: UDP-N-Acetylglucosamine 4-Epimerase | UDP-N-acetyl-alpha-D-glucosamine(2-) <-> UDP-N-acetyl-D-galactosamine(2-) | cytosol | 5.1.3.7 | HMPREF1136_RS03050 or HMPREF1136_RS04795 | -
UAGCVT_r: UDP-N-acetylglucosamine 1-carboxyvinyltransferase (EC 2.5.1.7) | Phosphoenolpyruvate + UDP-N-acetyl-alpha-D-glucosamine(2-) <-> hydrogenphosphate + UDP-N-acetyl-3-O-(1-carboxyvinyl)-D-glucosamine | cytosol | 2.5.1.7 | HMPREF1136_RS01520 | -
UDPGALM: UDPgalactopyranose mutase | UDP-D-galactose(2-) -> UDP-D-galacto-1,4-furanose | cytosol | 5.4.99.9 | HMPREF1136_RS06920 | -

Genes: HMPREF1136_RS02025, HMPREF1136_RS02005, HMPREF1136_RS07770, HMPREF1136_RS10045, HMPREF1136_RS07430, HMPREF1136_RS04365, HMPREF1136_RS03050, HMPREF1136_RS04795, HMPREF1136_RS01520, HMPREF1136_RS03540, HMPREF1136_RS06920